Cardiolipin Biosynthesis CL(12:0/12:0/18:1(11Z)/24:1(11Z)) (PW006027)

Organism: Saccharomyces cerevisiae S288C
Source: YMDB

Proteins:
Probable 1-acyl-sn-glycerol-3-phosphate acyltransferase (SLC1, YDL052C, P33333); Glycerol-3-phosphate O-acyltransferase 1 (GPT1, YBL011W, P32784); Glycerol-3-phosphate O-acyltransferase 2 (GPT2, YKR067W, P36148); Lysophospholipid acyltransferase (ALE1, YOR175C, Q08548); CDP-diacylglycerol--glycerol-3-phosphate 3-phosphatidyltransferase (PGS1, YCL004W, P25578); Phosphatidate cytidylyltransferase (CDS1, YBR029C, P38221); Cardiolipin synthase (CRD1, YDL142C, Q07560); Lipase 5 (TGL5, YOR081C, Q12043); Lipase 4 (TGL4, YKR089C, P36165); Phosphatidylglycerophosphatase GEP4, mitochondrial (GEP4, YHR100C, P38812); Taz1p (N1NWI7); Cld1p (N1P9W4); Mitochondrial distribution and morphology protein 35 (MDM35, YKL053C-A, O60200); Mitochondrial distribution and morphology protein 10 (MDM10, YAL010C, P18409); Maintenance of mitochondrial morphology protein 1 (MMM1, YLL006W, P41800); Mitochondrial distribution and morphology protein 34 (MDM34, YGL219C, P53083); Phosphatidate cytidylyltransferase, mitochondrial (TAM41, YGR046W, P53230); Protein UPS1, mitochondrial (UPS1, YLR193C, Q05776); Lysophosphatidic acid:oleoyl-CoA acyltransferase 1 (LOA1, YPR139C, Q06508); Mitochondrial distribution and morphology protein 12 (MDM12, YOL009C, Q92328)

Metabolites:
Coenzyme A; Glycerol 3-phosphate; Pyrophosphate; LPA(16:0/0:0); Cytidine triphosphate; Palmityl-CoA; Dihydroxyacetone phosphate; Cytidine monophosphate; NADPH; NADP; hexadec-2-enoyl-CoA; palmitoyl-CoA; hydron; water; phosphate; PA(16:0/16:1(9Z)); CL(12:0/12:0/18:1(11Z)/24:1(11Z)); 1-MLCL(0:0/16:0/16:0/16:0); 2-MLCL(16:0/16:0/16:0/0:0); CDP-DG(12:0/12:0); CDP-DG(18:1(11Z)/24:1(11Z)); PA(12:0/12:0); PG(12:0/12:0); Glycerone phosphate; PGP(12:0/12:0)

Reactions of these enzymes among the pathway's metabolites:
1. PA(12:0/12:0) + Hydrogen Ion + Cytidine triphosphate => Pyrophosphate + CDP-DG(12:0/12:0); enzyme: Phosphatidate cytidylyltransferase (CDS1), Phosphatidate cytidylyltransferase, mitochondrial (TAM41)
2. CDP-DG(12:0/12:0) + Glycerol 3-phosphate => PGP(12:0/12:0) + Hydrogen Ion + Cytidine monophosphate; enzyme: CDP-diacylglycerol--glycerol-3-phosphate 3-phosphatidyltransferase (PGS1)
3. PGP(12:0/12:0) + Water => Phosphate + PG(12:0/12:0); enzyme: Phosphatidylglycerophosphatase GEP4, mitochondrial (GEP4)
4. PG(12:0/12:0) + CDP-DG(18:1(11Z)/24:1(11Z)) => Cytidine monophosphate + Hydrogen Ion + CL(12:0/12:0/18:1(11Z)/24:1(11Z)); enzyme: Cardiolipin synthase (CRD1)
5. CL(12:0/12:0/18:1(11Z)/24:1(11Z)) => 1-MLCL(0:0/16:0/16:0/16:0); enzyme: Cld1p (N1P9W4)
6. 2-MLCL(16:0/16:0/16:0/0:0) => CL(12:0/12:0/18:1(11Z)/24:1(11Z)); enzyme: Taz1p (N1NWI7)